rosmarinic acid biosynthesis I in an organism or community that the file does not name
Subsystem of Fischerella-sp-NIES-3754 (paromita98/RECONSTRUCTION-OF-GENOME-SCALE-METABOLIC-MODEL), a genome-scale metabolic model of an organism or community that the file does not name. It holds 12 reactions and 2 genes.

reaction | equation | compartment | EC | gene rule | PMID
rxn00483_c0: L-Tryptophan:2-oxoglutarate aminotransferase | 2-Oxoglutarate + L-Tryptophan ⇌ L-Glutamate + Indolepyruvate | cytosol | 2.6.1.1, 2.6.1.57, 2.6.1.27 | NZ_AP017305_1_3475754_3476911 | -
rxn01947_c0: 5-Hydroxy-L-tryptophan:2-oxoglutarate aminotransferase | 2-Oxoglutarate + 5-Hydroxy-L-tryptophan ⇌ L-Glutamate + 5-Hydroxyindolepyruvate | cytosol | 2.6.1.1, 2.6.1.57, 2.6.1.27 | NZ_AP017305_1_3475754_3476911 | -
rxn00997_c0: Phenyllactate:NAD+ oxidoreductase | NAD + PLCT ⇌ H+ + NADH + Phenylpyruvate | cytosol | 1.1.1.110, 1.1.1.222 | NZ_AP017305_1_2850435_2851367 | -
rxn00998_c0: Phenyllactate:NADP+ oxidoreductase | NADP + PLCT ⇌ H+ + NADPH + Phenylpyruvate | cytosol | 1.1.1.110, 1.1.1.222 | NZ_AP017305_1_2850435_2851367 | -
rxn01182_c0: 4-Coumarate:CoA ligase (AMP-forming) | ATP + CoA + 4-Coumarate → PPi + H+ + AMP + 4-Coumaroyl-CoA | cytosol | 6.2.1.12 | - | -
rxn01427_c0: Caffeate:CoA ligase (AMP-forming) | ATP + CoA + Caffeate → PPi + H+ + AMP + Caffeoyl-CoA | cytosol | 6.2.1.12 | - | -
rxn01571_c0: Ferulate:CoA ligase (AMP-forming) | ATP + CoA + Ferulate → PPi + H+ + AMP + Feruloyl-CoA | cytosol | 6.2.1.12 | - | -
rxn01590_c0: Sinapate:CoA ligase (AMP-forming) | ATP + CoA + Sinapate → PPi + H+ + AMP + Sinapoyl-CoA | cytosol | 6.2.1.12 | - | -
rxn01613_c0: trans-Cinnamate:CoA ligase (AMP-forming) | ATP + CoA + (E)-Cinnamate → PPi + H+ + AMP + Cinnamoyl-CoA | cytosol | 6.2.1.12 | - | -
rxn02392_c0: 4-hydroxyphenyllactate:NAD+ oxidoreductase | NAD + HPL ⇌ H+ + NADH + p-hydroxyphenylpyruvate | cytosol | 1.1.1.110, 1.1.1.222 | NZ_AP017305_1_2850435_2851367 | -
rxn02394_c0: 4-Hydroxyphenyllactate:NADP+ oxidoreductase | NADP + HPL ⇌ H+ + NADPH + p-hydroxyphenylpyruvate | cytosol | 1.1.1.110, 1.1.1.222 | NZ_AP017305_1_2850435_2851367 | -
rxn04437_c0: 4-coumarate:CoA ligase (AMP-forming) | ATP + CoA + 5-Hydroxyferulate → PPi + AMP + 5-Hydroxyferuloyl-CoA | cytosol | 6.2.1.12 | - | -

Genes: NZ_AP017305_1_3475754_3476911, NZ_AP017305_1_2850435_2851367